One subsystem of AGORA2 Pseudomonas aeruginosa PAK, a genome-scale metabolic model of Pseudomonas aeruginosa PAK, version 2.01: 3 reactions and 4 genes.
Reactions are grouped by the subsystem they have in other AGORA2 strains.

reaction | equation | compartment | EC | gene rule | PMID
2-Isopentenyl-diphosphate:ATP delta2-isopentenyltransferase | ATP + Dimethylallyl diphosphate + H+ ⇌ Isopentenyladenosine-5-triphosphate + Diphosphate | cytoplasm | - | WP_003121077.1 or Y880_RS22245 | -
O-Acetyl-L-serine acetate-lyase (adding N6-substituted adenine) | O-Acetyl-L-serine + trans-Zeatin ⇌ Acetate + H+ + Lupinate | cytoplasm | - | WP_003087765.1 or WP_003114000.1 | -
2-Isopentenyl-diphosphate:ADP delta2-isopentenyltransferase | ADP + Dimethylallyl diphosphate + H+ ⇌ Isopnetenyladenosine-5-diphosphate + Diphosphate | cytoplasm | - | Y880_RS22245 or WP_003121077.1 | -

Genes: WP_003121077.1, Y880_RS22245, WP_003087765.1, WP_003114000.1

Subsystem: Zeatin biosynthesis